Path2Models BMID000000141941: Phenylpropanoid biosynthesis
Organism: Vibrio anguillarum (strain ATCC 68554 / 775)
1 reaction and 1 gene.
The model assigns no subsystems; reactions are grouped by the KEGG pathway of their KEGG reaction, so a group may be only a fragment of its pathway. Arrows are two-way because the pipeline did not curate directions.

reaction | equation | compartment | EC | gene rule | PMID
MNXR942_i: beta-D-Glucosyl-2-coumarinate glucohydrolase | H2O + cis-beta-D-glucosyl-2-hydroxycinnamate ⇌ cis-2-coumarate + D-glucopyranose | intracellular | 3.2.1.21 | VAA_01337 | -